One subsystem of Lactobacillus crispatus strain C25 (Tjmoutinho/Lactobacillus), a genome-scale metabolic model of Lactobacillus crispatus: 3 reactions and 1 gene.
The model file names no subsystems; reactions are grouped by the subsystem or pathway that their identifiers have in BiGG, VMH, KEGG or MetaCyc, so a group may be only a fragment of its pathway.

1. rxn03650, EC 1.1.1.90
   NAD + 2-Methylbenzyl alcohol <=> NADH + H+ + o-Tolualdehyde  (cytosol)
   Genes: 47770__SBML_DOT,SBML_DOT__peg_._673

2. 4-Methylbenzyl alcohol:NAD+ oxidoreductase, EC 1.1.1.90
   NAD + 4-Tolylcarbinol <=> NADH + H+ + p-Tolualdehyde  (cytosol)
   Genes: 47770__SBML_DOT,SBML_DOT__peg_._673

3. Benzyl alcohol dehydrogenase, EC 1.1.1.90
   NAD + 3-methylbenzylalcohol <=> NADH + H+ + m-Tolualdehyde  (cytosol)
   Genes: 47770__SBML_DOT,SBML_DOT__peg_._673

Subsystem: Xylene degradation